A KEGG organism pathway
Organism: Salmonella enterica subsp. enterica serovar Agona SL483 (Prokaryotes > Bacteria > Enterobacteria > Salmonella)
Projected from a reference pathway through KEGG orthologs, so not all of it need apply to this organism.

[Genes]
- htpG (SeAg_B0532): chaperone protein HtpG [K04079]
- SeAg_B4279: Hsp90xo protein [K04079]
- SeAg_B0720: tRNA-Met [K14230]
- SeAg_B0724: tRNA-Met [K14230]
- SeAg_B3135: tRNA-Met [K14230]
- SeAg_B3136: tRNA-Met [K14230]
- SeAg_B3399: tRNA-Met [K14230]
- SeAg_B3478: tRNA-Met [K14230]
- dnaK (SeAg_B0013): chaperone protein DnaK [K04043]
- groL (SeAg_B4608): chaperonin GroL [K04077; EC 5.6.1.7]

The pathway described above: Integrated stress response (ISR) signaling pathway - Salmonella enterica subsp. enterica serovar Agona SL483
KEGG pathway sea04156
Class: Cellular Processes > Cell growth and death
